# Cardiolipin Biosynthesis CL(22:5(4Z,7Z,10Z,13Z,16Z)/22:6(4Z,7Z,10Z,13Z,16Z,19Z)/20:4(5Z,8Z,11Z,14Z)/22:6(4Z,7Z,10Z,13Z,16Z,19Z)) (SMP0344525)

Organism: Mus musculus
Category: Metabolite Pathway / Metabolic

## Reactions among these elements
1. Dihydroxyacetone phosphate + NADH => Glycerol 3-phosphate + NAD; enzyme: Glycerol-3-phosphate dehydrogenase [NAD(+)], cytoplasmic (Gpd1)
2. Osbondoyl-CoA + Glycerol 3-phosphate => Coenzyme A + LysoPA(22:5(4Z,7Z,10Z,13Z,16Z)/0:0); enzyme: Glycerol-3-phosphate acyltransferase (Gpam)
3. LysoPA(22:5(4Z,7Z,10Z,13Z,16Z)/0:0) + Docosahexaenoyl-CoA => PA(22:5(4Z,7Z,10Z,13Z,16Z)/22:6(4Z,7Z,10Z,13Z,16Z,19Z)) + Coenzyme A; enzyme: 1-Acyl-sn-glycerol-3-phosphate acyltransferase epsilon (Agpat5)
4. Cytidine triphosphate + PA(22:5(4Z,7Z,10Z,13Z,16Z)/22:6(4Z,7Z,10Z,13Z,16Z,19Z)) => Pyrophosphate + CDP-DG(22:5(4Z,7Z,10Z,13Z,16Z)/22:6(4Z,7Z,10Z,13Z,16Z,19Z)); enzyme: Phosphatidate cytidylyltransferase 2 (Cds2)
5. CDP-DG(22:5(4Z,7Z,10Z,13Z,16Z)/22:6(4Z,7Z,10Z,13Z,16Z,19Z)) + Glycerol 3-phosphate => PGP(22:5(4Z,7Z,10Z,13Z,16Z)/22:6(4Z,7Z,10Z,13Z,16Z,19Z)) + Cytidine monophosphate; enzyme: CDP-diacylglycerol--glycerol-3-phosphate 3-phosphatidyltransferase, mitochondrial (Pgs1)

## Proteins
Glycerol-3-phosphate dehydrogenase [NAD(+)], cytoplasmic (Gpd1, P13707); Glycerol-3-phosphate dehydrogenase [NAD(+)], cytoplasmic (Gpd1, Q5DTS5); 1-Acyl-sn-glycerol-3-phosphate acyltransferase epsilon (Agpat5, Q9D1E8); 1-acyl-sn-glycerol-3-phosphate acyltransferase epsilon (Agpat5, Q8CGN6); Phosphatidate cytidylyltransferase 2 (Cds2, Q99L43); Phosphatidate cytidylyltransferase 2 (Cds2, Q6NSU1); CDP-diacylglycerol--glycerol-3-phosphate 3-phosphatidyltransferase, mitochondrial (Pgs1, Q8BHF7); CDP-diacylglycerol--glycerol-3-phosphate 3-phosphatidyltransferase, mitochondrial (Pgs1, Q8R4R7); Phosphatidylglycerophosphatase and protein-tyrosine phosphatase 1 (Ptpmt1, Q66GT5); Phosphatidylglycerophosphatase and protein-tyrosine phosphatase 1 (Ptpmt1, Q9D622); Glycerol-3-phosphate acyltransferase; Cardiolipin synthase

## Genes in the diagram
Gpam, Crls1

## Metabolites
CDP-DG(20:4(5Z,8Z,11Z,14Z)/22:6(4Z,7Z,10Z,13Z,16Z,19Z)); CDP-DG(22:5(4Z,7Z,10Z,13Z,16Z)/22:6(4Z,7Z,10Z,13Z,16Z,19Z)); Coenzyme A; Cytidine monophosphate; Cytidine triphosphate; Dihydroxyacetone phosphate; Docosahexaenoyl-CoA; Glycerol 3-phosphate; Hydrogen Ion; LysoPA(22:5(4Z,7Z,10Z,13Z,16Z)/0:0); NAD; NADH; Osbondoyl-CoA; PA(22:5(4Z,7Z,10Z,13Z,16Z)/22:6(4Z,7Z,10Z,13Z,16Z,19Z)); PG(16:0/16:0); PGP(22:5(4Z,7Z,10Z,13Z,16Z)/22:6(4Z,7Z,10Z,13Z,16Z,19Z)); Phosphate; Pyrophosphate; Water

## Summary
Cardiolipin (CL) is an important component of the inner mitochondrial membrane where it constitutes about 20% of the total lipid composition. It is essential for the optimal function of numerous enzymes that are involved in mitochondrial energy metabolism (Wikipedia). Cardiolipin biosynthesis occurs mainly in the mitochondria, but there also exists an alternative synthesis route for CDP-diacylglycerol that takes place in the endoplasmic reticulum. This second route may supplement this pathway. All membrane-localized enzymes are coloured dark green in the image. First, dihydroxyacetone phosphate (or glycerone phosphate) from glycolysis is used by the cytosolic enzyme glycerol-3-phosphate dehydrogenase [NAD(+)] to synthesize sn-glycerol 3-phosphate. Second, the mitochondrial outer membrane enzyme glycerol-3-phosphate acyltransferase esterifies an acyl-group to the sn-1 position of sn-glycerol 3-phosphate to form 1-acyl-sn-glycerol 3-phosphate (lysophosphatidic acid or LPA). Third, the enzyme 1-acyl-sn-glycerol-3-phosphate acyltransferase converts LPA into phosphatidic acid (PA or 1,2-diacyl-sn-glycerol 3-phosphate) by esterifying an acyl-group to the sn-2 position of the glycerol backbone. PA is then transferred to the inner mitochondrial membrane to continue cardiolipin synthesis. Fourth, magnesium-dependent phosphatidate cytidylyltransferase catalyzes the conversion of PA into CDP-diacylglycerol. Fifth, CDP-diacylglycerol--glycerol-3-phosphate 3-phosphatidyltransferase synthesizes phosphatidylglycerophosphate (PGP). Sixth, phosphatidylglycerophosphatase and protein-tyrosine phosphatase dephosphorylates PGP to form phosphatidylglycerol (PG). Last, cardiolipin synthase catalyzes the synthesis of cardiolipin by transferring a phosphatidyl group from a second CDP-diacylglycerol to PG. It requires a divalent metal cation cofactor.

## References
PMID 3027100, PMID 3755721, PMID 3015943, PMID 1721057, PMID 16682971, PMID 16141072